Metabolic pathways - Crystallibacter crystallopoietes (part 7 of 8)
KEGG pathway acry01100
Organism: Crystallibacter crystallopoietes (Prokaryotes > Bacteria > Actinomycetota > Crystallibacter)
Genes are placed on KEGG's reference pathway by orthology. The organism may not use every step.

## Further reactions
UMP <=> UTP. UTP + H2O <=> UMP + Diphosphate (R00662, EC 3.6.1.-). Catalysed by nucleoside triphosphate pyrophosphatase: AC20117_16015.
UMP <=> Uridine. UMP + H2O <=> Uridine + Orthophosphate (R00963, EC 3.1.3.5). Catalysed by 5'-nucleotidase: AC20117_08280; 5'/3'-nucleotidase: AC20117_15360.
UMP <=> Uracil. UMP + Diphosphate <=> Uracil + 5-Phospho-alpha-D-ribose 1-diphosphate (R00966, EC 2.4.2.9). Catalysed by uracil phosphoribosyltransferase: AC20117_10140; pyrimidine operon attenuation protein / uracil phosphoribosyltransferase: AC20117_19130.
Thiamin diphosphate <=> Thiamin monophosphate. Thiamin diphosphate + H2O <=> Thiamin monophosphate + Orthophosphate (R00615, EC 3.6.1.-). Catalysed by ribosome biogenesis GTPase / thiamine phosphate phosphatase: AC20117_00010, AC20117_21885.
Thiamin diphosphate <=> Thiamin triphosphate. Thiamin diphosphate + ADP <=> Thiamin triphosphate + AMP (R11319, EC 2.7.4.3). Catalysed by adenylate kinase: AC20117_01455.
Inositol 1-phosphate <=> myo-Inositol. Inositol 1-phosphate + H2O <=> myo-Inositol + Orthophosphate (R01185, EC 3.1.3.25). Catalysed by myo-inositol-1(or 4)-monophosphatase: AC20117_07505.
myo-Inositol <=> 2,4,6/3,5-Pentahydroxycyclohexanone. myo-Inositol + NAD+ <=> 2,4,6/3,5-Pentahydroxycyclohexanone + NADH + H+ (R01183, EC 1.1.1.18). Catalysed by myo-inositol 2-dehydrogenase / D-chiro-inositol 1-dehydrogenase: AC20117_15435, AC20117_15445, AC20117_15505, AC20117_15545, AC20117_15580, AC20117_15590, AC20117_15600.
2,4,6/3,5-Pentahydroxycyclohexanone <=> 3D-3,5/4-Trihydroxycyclohexane-1,2-dione. 2,4,6/3,5-Pentahydroxycyclohexanone <=> 3D-3,5/4-Trihydroxycyclohexane-1,2-dione + H2O (R02782, EC 4.2.1.44). Catalysed by inosose dehydratase: AC20117_15500.
3D-3,5/4-Trihydroxycyclohexane-1,2-dione <=> 5-Deoxy-D-glucuronate. 3D-3,5/4-Trihydroxycyclohexane-1,2-dione + H2O <=> 5-Deoxy-D-glucuronate (R08603, EC 3.7.1.22). Catalysed by 3D-(3,5/4)-trihydroxycyclohexane-1,2-dione acylhydrolase (decyclizing): AC20117_15490.
5-Deoxy-D-glucuronate <=> 2-Deoxy-5-keto-D-gluconic acid (R08503, EC 5.3.1.30). Catalysed by 5-deoxy-glucuronate isomerase: AC20117_15555.
Menaquinone <=> Menaquinol. Menaquinone + H+ + NADH <=> Menaquinol + NAD+ (R02964, EC 1.6.5.2). Catalysed by NAD(P)H dehydrogenase (quinone): AC20117_07660; NAD(P)H dehydrogenase (quinone): AC20117_05205, AC20117_16045.
4-Hydroxybenzoate <=> 4-Hydroxybenzaldehyde. 4-Hydroxybenzaldehyde + NAD+ + H2O <=> 4-Hydroxybenzoate + NADH + H+ (R01293, EC 1.2.1.28). Catalysed by benzaldehyde dehydrogenase (NAD): AC20117_09240.
4-Hydroxybenzoate <=> 3,4-Dihydroxybenzoate. 4-Hydroxybenzoate + Oxygen + NADPH + H+ <=> 3,4-Dihydroxybenzoate + NADP+ + H2O (R01298, EC 1.14.13.2). Catalysed by p-hydroxybenzoate 3-monooxygenase: AC20117_01655.
2-Polyprenyl-6-methoxy-1,4-benzoquinone <=> 2-Polyprenyl-3-methyl-6-methoxy-1,4-benzoquinone. 2-Polyprenyl-6-methoxy-1,4-benzoquinone + S-Adenosyl-L-methionine <=> 2-Polyprenyl-3-methyl-6-methoxy-1,4-benzoquinone + S-Adenosyl-L-homocysteine (R08774). Catalysed by demethylmenaquinone methyltransferase / 2-methoxy-6-polyprenyl-1,4-benzoquinol methylase: AC20117_02245.
Links Ubiquinol and Ubiquinone. 2 Ubiquinol + Oxygen + 4 H+ <=> 2 Ubiquinone + 2 H2O + 4 H+ (R11325, EC 7.1.1.7). Catalysed by cytochrome bd ubiquinol oxidase subunit I: AC20117_17535; cytochrome bd ubiquinol oxidase subunit II: AC20117_17540.
meso-2,6-Diaminoheptanedioate <=> UDP-N-acetylmuramoyl-L-alanyl-gamma-D-glutamyl-meso-2,6-diaminopimelate. ATP + UDP-N-acetylmuramoyl-L-alanyl-D-glutamate + meso-2,6-Diaminoheptanedioate <=> ADP + Orthophosphate + UDP-N-acetylmuramoyl-L-alanyl-gamma-D-glutamyl-meso-2,6-diaminopimelate (R02788, EC 6.3.2.13). Catalysed by UDP-N-acetylmuramoyl-L-alanyl-D-glutamate--2,6-diaminopimelate ligase: AC20117_17290.
UDP-N-acetylmuramoyl-L-alanyl-gamma-D-glutamyl-meso-2,6-diaminopimelate <=> UDP-N-acetylmuramoyl-L-alanyl-D-glutamyl-6-carboxy-L-lysyl-D-alanyl-D-alanine. ATP + UDP-N-acetylmuramoyl-L-alanyl-gamma-D-glutamyl-meso-2,6-diaminopimelate + D-Alanyl-D-alanine <=> ADP + Orthophosphate + UDP-N-acetylmuramoyl-L-alanyl-D-glutamyl-6-carboxy-L-lysyl-D-alanyl-D-alanine (R04617, EC 6.3.2.10). Catalysed by UDP-N-acetylmuramoyl-tripeptide--D-alanyl-D-alanine ligase: AC20117_17295.
UDP-N-acetylmuramoyl-L-alanyl-D-glutamyl-6-carboxy-L-lysyl-D-alanyl-D-alanine <=> Undecaprenyl-diphospho-N-acetylmuramoyl-L-alanyl-D-glutamyl-meso-2,6-diaminopimeloyl-D-alanyl-D-alanine. UDP-N-acetylmuramoyl-L-alanyl-D-glutamyl-6-carboxy-L-lysyl-D-alanyl-D-alanine + di-trans,poly-cis-Undecaprenyl phosphate <=> UMP + Undecaprenyl-diphospho-N-acetylmuramoyl-L-alanyl-D-glutamyl-meso-2,6-diaminopimeloyl-D-alanyl-D-alanine (R05630, EC 2.7.8.13). Catalysed by phospho-N-acetylmuramoyl-pentapeptide-transferase: AC20117_17300.
Undecaprenyl-diphospho-N-acetylmuramoyl-L-alanyl-D-glutamyl-meso-2,6-diaminopimeloyl-D-alanyl-D-alanine <=> Undecaprenyl-diphospho-N-acetylmuramoyl-(N-acetylglucosamine)-L-alanyl-D-glutamyl-meso-2,6-diaminopimeloyl-D-alanyl-D-alanine. Undecaprenyl-diphospho-N-acetylmuramoyl-L-alanyl-D-glutamyl-meso-2,6-diaminopimeloyl-D-alanyl-D-alanine + UDP-N-acetyl-alpha-D-glucosamine <=> Undecaprenyl-diphospho-N-acetylmuramoyl-(N-acetylglucosamine)-L-alanyl-D-glutamyl-meso-2,6-diaminopimeloyl-D-alanyl-D-alanine + UDP (R05032, EC 2.4.1.227). Catalysed by UDP-N-acetylglucosamine--N-acetylmuramyl-(pentapeptide) pyrophosphoryl-undecaprenol N-acetylglucosamine transferase: AC20117_17315.
Sucrose <=> D-Glucose + D-Fructose. Sucrose + H2O <=> D-Fructose + D-Glucose (R00801, EC 3.2.1.20). Catalysed by alpha-glucosidase: AC20117_18535.
alpha,alpha-Trehalose <=> D-Glucose. alpha,alpha-Trehalose + Orthophosphate <=> D-Glucose + beta-D-Glucose 1-phosphate (R02727, EC 2.4.1.64). Catalysed by alpha,alpha-trehalose phosphorylase: AC20117_09185.
UDP-glucose <=> alpha,alpha'-Trehalose 6-phosphate. UDP-glucose + alpha-D-Glucose 6-phosphate <=> UDP + alpha,alpha'-Trehalose 6-phosphate (R02737, EC 2.4.1.15). Catalysed by trehalose 6-phosphate synthase: AC20117_10515.
alpha,alpha'-Trehalose 6-phosphate <=> alpha,alpha-Trehalose. alpha,alpha'-Trehalose 6-phosphate + H2O <=> alpha,alpha-Trehalose + Orthophosphate (R02778, EC 3.1.3.12). Catalysed by trehalose 6-phosphate phosphatase: AC20117_10510.
Cellobiose <=> D-Glucose. Cellobiose + H2O <=> 2 D-Glucose (R00306, EC 3.2.1.21). Catalysed by beta-glucosidase: AC20117_17160; beta-glucosidase: AC20117_01565, AC20117_16380.
Cellodextrin <=> Cellobiose. Cellodextrin + (n-2) H2O <=> (n-2) D-Glucose + Cellobiose (R02887, EC 3.2.1.21). Catalysed by beta-glucosidase: AC20117_17160; beta-glucosidase: AC20117_01565, AC20117_16380.
beta-D-Glucoside <=> D-Glucose. beta-D-Glucoside + H2O <=> D-Glucose + ROH (R03527, EC 3.2.1.21). Catalysed by beta-glucosidase: AC20117_17160; beta-glucosidase: AC20117_01565, AC20117_16380.
D-Glucuronolactone <=> D-Glucarate. D-Glucuronolactone + NAD+ + 2 H2O <=> D-Glucarate + NADH + H+ (R02957, EC 1.2.1.3). Catalysed by aldehyde dehydrogenase (NAD+): AC20117_09985.
D-Glucarate <=> 5-Dehydro-4-deoxy-D-glucarate. D-Glucarate <=> 5-Dehydro-4-deoxy-D-glucarate + H2O (R02752, EC 4.2.1.40). Catalysed by glucarate dehydratase: AC20117_03745, gudD (AC20117_05455).
5-Dehydro-4-deoxy-D-glucarate <=> 2,5-Dioxopentanoate. 5-Dehydro-4-deoxy-D-glucarate <=> 2,5-Dioxopentanoate + H2O + CO2 (R02279, EC 4.2.1.41). Catalysed by 5-dehydro-4-deoxyglucarate dehydratase: AC20117_03740, AC20117_05445.
2,5-Dioxopentanoate <=> 2-Oxoglutarate. 2,5-Dioxopentanoate + NAD+ + H2O <=> 2-Oxoglutarate + NADH + H+ (R11768, EC 1.2.1.-). Catalysed by alpha-ketoglutaric semialdehyde dehydrogenase: AC20117_12305.
D-Glucarate <=> 2-Dehydro-3-deoxy-D-glucarate. D-Glucarate <=> 2-Dehydro-3-deoxy-D-glucarate + H2O (R08056, EC 4.2.1.40). Catalysed by glucarate dehydratase: AC20117_03745, gudD.
L-Gulonate <=> D-Fructuronate. L-Gulonate + NAD+ <=> D-Fructuronate + NADH + H+ (R10848, EC 1.1.1.380). Catalysed by L-gulonate 5-dehydrogenase: AC20117_06585.
O-Succinyl-L-homoserine <=> 2-Oxobutanoate. O-Succinyl-L-homoserine + H2O <=> 2-Oxobutanoate + Succinate + Ammonia (R00999, EC 2.5.1.48). Catalysed by cystathionine gamma-synthase: AC20117_01950, AC20117_10290.
O-Succinyl-L-homoserine <=> L-Homocysteine. O-Succinyl-L-homoserine + Hydrogen sulfide <=> L-Homocysteine + Succinate (R01288, EC 2.5.1.48, 2.5.1.-). Catalysed by cystathionine gamma-synthase: AC20117_01950, AC20117_10290; O-succinylhomoserine sulfhydrylase: AC20117_02940.
Toluate <=> cis-1,2-Dihydroxy-4-methylcyclohexa-3,5-diene-1-carboxylate. Toluate + Oxygen + NADPH + H+ <=> cis-1,2-Dihydroxy-4-methylcyclohexa-3,5-diene-1-carboxylate + NADP+ (R05291, EC 1.14.12.-). Catalysed by benzoate/toluate 1,2-dioxygenase subunit alpha: AC20117_04375, AC20117_04970; benzoate/toluate 1,2-dioxygenase subunit beta: AC20117_04370, AC20117_04975; benzoate/toluate 1,2-dioxygenase reductase component: AC20117_04365, AC20117_04980.
cis-1,2-Dihydroxy-4-methylcyclohexa-3,5-diene-1-carboxylate <=> 4-Methylcatechol. cis-1,2-Dihydroxy-4-methylcyclohexa-3,5-diene-1-carboxylate + NADP+ <=> 4-Methylcatechol + CO2 + NADPH + H+ (R05293, EC 1.3.1.67). Catalysed by dihydroxycyclohexadiene carboxylate dehydrogenase: benD.
Indole-3-acetaldehyde <=> Indole-3-acetate. Indole-3-acetaldehyde + NAD+ + H2O <=> Indole-3-acetate + NADH + H+ (R02678, EC 1.2.1.3). Catalysed by aldehyde dehydrogenase (NAD+): AC20117_09985.
(Indol-3-yl)acetamide <=> Indole-3-acetate. (Indol-3-yl)acetamide + H2O <=> Indole-3-acetate + Ammonia (R03096, EC 3.5.1.4). Catalysed by amidase: AC20117_06810, AC20117_07675, AC20117_08745, AC20117_12895.
3-Indoleacetonitrile <=> Indole-3-acetate. 3-Indoleacetonitrile + 2 H2O <=> Indole-3-acetate + Ammonia (R03093, EC 3.5.5.1). Catalysed by nitrilase: AC20117_15300, AC20117_22230.
Phenylacetyl-CoA <=> Phenylacetic acid. Phenylacetyl-CoA + H2O <=> Phenylacetic acid + CoA (R09840, EC 3.1.2.-). Catalysed by acyl-CoA thioesterase: AC20117_02370, AC20117_05020, AC20117_06945.
3-Oxoadipyl-CoA <=> 3-Oxoadipate. Succinyl-CoA + 3-Oxoadipate <=> Succinate + 3-Oxoadipyl-CoA (R02990, EC 2.8.3.6). Catalysed by 3-oxoadipate CoA-transferase, alpha subunit: AC20117_01620; 3-oxoadipate CoA-transferase, beta subunit: AC20117_01615.
3-Oxoadipate <=> 2-Maleylacetate. 3-Oxoadipate + NAD+ <=> 2-Maleylacetate + NADH + H+ (R02988, EC 1.3.1.32). Catalysed by maleylacetate reductase: AC20117_12515, AC20117_15400.
3-Oxoadipate <=> 2-Maleylacetate. 3-Oxoadipate + NADP+ <=> 2-Maleylacetate + NADPH + H+ (R02989, EC 1.3.1.32). Catalysed by maleylacetate reductase: AC20117_12515, AC20117_15400.
3,4-Dihydroxyphenylacetaldehyde <=> 3,4-Dihydroxyphenylacetate. 3,4-Dihydroxyphenylacetaldehyde + NAD+ + H2O <=> 3,4-Dihydroxyphenylacetate + NADH + H+ (R03300, EC 1.2.1.39). Catalysed by phenylacetaldehyde dehydrogenase: AC20117_23040.
L-Formylkynurenine <=> Formylanthranilate. L-Formylkynurenine + H2O <=> Formylanthranilate + L-Alanine (R03936, EC 3.7.1.3). Catalysed by kynureninase: AC20117_18475.
Anthranilate <=> L-Kynurenine. L-Kynurenine + H2O <=> Anthranilate + L-Alanine (R00987, EC 3.7.1.3). Catalysed by kynureninase: AC20117_18475.
3-Hydroxyanthranilate <=> Cinnavalininate. 2 3-Hydroxyanthranilate + 4 Oxygen <=> Cinnavalininate + 2 Superoxide + 2 Hydrogen peroxide + 2 H+ (R02670, EC 1.11.1.21, 1.11.1.6). Catalysed by catalase: AC20117_02030, AC20117_06375, AC20117_13325; catalase-peroxidase: AC20117_14535.
Nicotinate D-ribonucleotide <=> Nicotinate. Nicotinate D-ribonucleotide + Diphosphate + ADP + Orthophosphate <=> Nicotinate + 5-Phospho-alpha-D-ribose 1-diphosphate + ATP + H2O + H+ (R01724, EC 6.3.4.21). Catalysed by nicotinate phosphoribosyltransferase: AC20117_21575.
Nicotinate <=> Nicotinamide. Nicotinamide + H2O <=> Nicotinate + Ammonia (R01268, EC 3.5.1.19). Catalysed by nicotinamidase/pyrazinamidase: AC20117_21580.
Nicotinate D-ribonucleotide <=> Deamino-NAD+. Deamino-NAD+ + H2O <=> AMP + Nicotinate D-ribonucleotide (R03004, EC 3.6.1.22). Catalysed by NAD+ diphosphatase: AC20117_00440.
Nicotinate D-ribonucleotide <=> Nicotinate D-ribonucleoside. Nicotinate D-ribonucleotide + H2O <=> Nicotinate D-ribonucleoside + Orthophosphate (R03346, EC 3.1.3.5). Catalysed by 5'-nucleotidase: AC20117_08280; 5'/3'-nucleotidase: AC20117_15360.
Nicotinate D-ribonucleoside <=> Nicotinate. Nicotinate D-ribonucleoside + Orthophosphate <=> Nicotinate + alpha-D-Ribose 1-phosphate + H+ (R02295, EC 2.4.2.1). Catalysed by purine-nucleoside phosphorylase: AC20117_15945.
NAD+ <=> NADP+. ATP + NAD+ <=> ADP + NADP+ (R00104, EC 2.7.1.23). Catalysed by NAD+ kinase: AC20117_17050.
dGDP <=> dGTP. dGTP + Pyruvate <=> dGDP + Phosphoenolpyruvate (R01858, EC 2.7.1.40). Catalysed by pyruvate kinase: AC20117_05970, AC20117_17935.
dGDP <=> dGMP. ATP + dGMP <=> ADP + dGDP (R02090, EC 2.7.4.8). Catalysed by guanylate kinase: AC20117_19090.
dCDP <=> dCMP. ATP + dCMP <=> ADP + dCDP (R01665, EC 2.7.4.25). Catalysed by CMP/dCMP kinase: AC20117_17145.
Links Enzyme N6-(lipoyl)lysine + 4-Methyl-2-oxopentanoate and [Dihydrolipoyllysine-residue (2-methylpropanoyl)transferase] S-(3-methylbutanoyl)dihydrolipoyllysine. 4-Methyl-2-oxopentanoate + Enzyme N6-(lipoyl)lysine <=> [Dihydrolipoyllysine-residue (2-methylpropanoyl)transferase] S-(3-methylbutanoyl)dihydrolipoyllysine + CO2 (R01702, EC 1.2.4.4). Catalysed by 2-oxoisovalerate dehydrogenase E1 component subunit alpha: AC20117_05330, AC20117_16490, AC20117_21390; 2-oxoisovalerate dehydrogenase E1 component subunit beta: AC20117_05325, AC20117_16495, AC20117_21395.
L-Alanine <=> Pyruvate. L-Alanine + NAD+ + H2O <=> Pyruvate + Ammonia + NADH + H+ (R00396, EC 1.4.1.1). Catalysed by alanine dehydrogenase: AC20117_04275, AC20117_16480.
L-Alanine <=> D-Alanine (R00401, EC 5.1.1.1). Catalysed by alanine racemase: AC20117_08665.
(1R,6S)-1,6-Dihydroxycyclohexa-2,4-diene-1-carboxylate <=> Benzoate. Benzoate + NADPH + H+ + Oxygen <=> (1R,6S)-1,6-Dihydroxycyclohexa-2,4-diene-1-carboxylate + NADP+ (R05622, EC 1.14.12.10). Catalysed by benzoate/toluate 1,2-dioxygenase subunit alpha: AC20117_04375, AC20117_04970; benzoate/toluate 1,2-dioxygenase subunit beta: AC20117_04370, AC20117_04975; benzoate/toluate 1,2-dioxygenase reductase component: AC20117_04365, AC20117_04980.
2,3-Dihydroxytoluene <=> 2-Hydroxy-6-keto-2,4-heptadienoate. 2,3-Dihydroxytoluene + Oxygen <=> 2-Hydroxy-6-keto-2,4-heptadienoate (R04089, EC 1.13.11.2). Catalysed by catechol 2,3-dioxygenase: AC20117_20080.
4-Guanidinobutanamide <=> 4-Guanidinobutanoate. 4-Guanidinobutanamide + H2O <=> 4-Guanidinobutanoate + Ammonia (R03180, EC 3.5.1.4). Catalysed by amidase: AC20117_06810, AC20117_07675, AC20117_08745, AC20117_12895.
5-Guanidino-2-oxopentanoate <=> 4-Guanidinobutanal. 5-Guanidino-2-oxopentanoate <=> 4-Guanidinobutanal + CO2 (R03178, EC 4.1.1.75). Catalysed by 5-guanidino-2-oxopentanoate decarboxylase: AC20117_15030.
Indole <=> L-Tryptophan. L-Serine + Indole <=> L-Tryptophan + H2O (R00674, EC 4.2.1.20). Catalysed by tryptophan synthase alpha chain: AC20117_17915; tryptophan synthase beta chain: AC20117_17910.
3-Dehydroshikimate <=> Shikimate. Shikimate + NAD+ <=> 3-Dehydroshikimate + NADH + H+ (R06847, EC 1.1.1.24). Catalysed by quinate/shikimate dehydrogenase (NAD+): AC20117_10665.
Pyridoxamine phosphate <=> Pyridoxamine. ATP + Pyridoxamine <=> ADP + Pyridoxamine phosphate (R02493, EC 2.7.1.35). Catalysed by pyridoxine kinase: AC20117_09835.
D-Gluconic acid <=> 6-Phospho-D-gluconate. ATP + D-Gluconic acid <=> ADP + 6-Phospho-D-gluconate (R01737, EC 2.7.1.12). Catalysed by gluconokinase: AC20117_19735.
2-Dehydro-3-deoxy-D-gluconate <=> (4S)-4,6-Dihydroxy-2,5-dioxohexanoate. 2-Dehydro-3-deoxy-D-gluconate + NAD+ <=> (4S)-4,6-Dihydroxy-2,5-dioxohexanoate + NADH + H+ (R01542, EC 1.1.1.127). Catalysed by 2-dehydro-3-deoxy-D-gluconate 5-dehydrogenase: AC20117_04460.
Androstenedione <=> Androsta-1,4-diene-3,17-dione. Androstenedione + Acceptor <=> Androsta-1,4-diene-3,17-dione + Reduced acceptor (R09884, EC 1.3.99.4). Catalysed by 3-oxosteroid 1-dehydrogenase: AC20117_06590.
3-Hydroxy-9,10-secoandrosta-1,3,5(10)-triene-9,17-dione <=> 3,4-Dihydroxy-9,10-secoandrosta-1,3,5(10)-triene-9,17-dione. 3-Hydroxy-9,10-secoandrosta-1,3,5(10)-triene-9,17-dione + Reduced FMN + Oxygen <=> 3,4-Dihydroxy-9,10-secoandrosta-1,3,5(10)-triene-9,17-dione + FMN + H2O (R09819, EC 1.14.14.12). Catalysed by 3-hydroxy-9,10-secoandrosta-1,3,5(10)-triene-9,17-dione monooxygenase reductase component: AC20117_09095.
Thymine <=> Thymidine. Thymidine + Orthophosphate <=> Thymine + 2-Deoxy-D-ribose 1-phosphate (R01570, EC 2.4.2.4). Catalysed by thymidine phosphorylase: AC20117_13745.
Thymidine <=> dTMP. ATP + Thymidine <=> ADP + dTMP (R01567, EC 2.7.1.21). Catalysed by thymidine kinase: AC20117_08315.
dTTP <=> dTMP. dTTP + H2O <=> dTMP + Diphosphate (R11323, EC 3.6.1.-). Catalysed by nucleoside triphosphate pyrophosphatase: AC20117_16015.
Thymidine <=> dTMP. dTMP + H2O <=> Thymidine + Orthophosphate (R01569, EC 3.1.3.5). Catalysed by 5'-nucleotidase: AC20117_08280; 5'/3'-nucleotidase: AC20117_15360.
7,8-Diaminononanoate <=> 8-Amino-7-(carboxyamino)nonanoate. 7,8-Diaminononanoate + CO2 <=> 8-Amino-7-(carboxyamino)nonanoate (R12933, EC 6.3.3.3). Catalysed by dethiobiotin synthetase: AC20117_11590.
3-Oxopimeloyl-CoA <=> Glutaryl-CoA. 3-Oxopimeloyl-CoA + CoA <=> Glutaryl-CoA + Acetyl-CoA (R05586, EC 2.3.1.16). Catalysed by acetyl-CoA acyltransferase: AC20117_17700.
Biotin <=> Biotinyl-5'-AMP. ATP + Biotin <=> Diphosphate + Biotinyl-5'-AMP (R01074, EC 6.3.4.15). Catalysed by BirA family transcriptional regulator, biotin operon repressor / biotin---[acetyl-CoA-carboxylase] ligase: AC20117_16060.
Biotinyl-5'-AMP <=> Holo-[carboxylase]. Biotinyl-5'-AMP + Apo-[carboxylase] <=> AMP + Holo-[carboxylase] (R05145, EC 6.3.4.15). Catalysed by BirA family transcriptional regulator, biotin operon repressor / biotin---[acetyl-CoA-carboxylase] ligase: AC20117_16060.
(S)-Allantoin <=> (R)(-)-Allantoin (R03925, EC 5.1.99.3). Catalysed by allantoin racemase: AC20117_08885, AC20117_11975.
(S)-Ureidoglycine <=> (S)-Ureidoglycolate. (S)-Ureidoglycine + H2O <=> (S)-Ureidoglycolate + Ammonia (R05554, EC 3.5.3.26). Catalysed by (S)-ureidoglycine aminohydrolase: AC20117_05800.
Urea <=> HCO3-. Urea + 2 H2O <=> HCO3- + 2 Ammonia (R13420, EC 3.5.1.5). Catalysed by urease subunit alpha: AC20117_07960, AC20117_11450; urease subunit beta: AC20117_07955, AC20117_11445; urease subunit gamma: AC20117_07950, AC20117_11440.
HCO3- <=> CO2. HCO3- + H+ <=> CO2 + H2O (R10092, EC 4.2.1.1). Catalysed by carbonic anhydrase: AC20117_13965.
ADP-glucose <=> alpha-Maltose 1-phosphate. ADP-glucose + D-Glucose 1-phosphate <=> ADP + alpha-Maltose 1-phosphate (R11530, EC 2.4.1.342). Catalysed by alpha-maltose-1-phosphate synthase: AC20117_01910, AC20117_18445.
alpha-Maltose 1-phosphate <=> Amylose. alpha-Maltose 1-phosphate + Amylose(n) <=> Orthophosphate + Amylose(n+2) (R09994, EC 2.4.99.16). Catalysed by starch synthase (maltosyl-transferring): AC20117_10410.
Starch <=> Dextrin. Starch <=> Dextrin + Maltose (R02112, EC 3.2.1.1, 3.2.1.133). Catalysed by cyclomaltodextrinase / maltogenic alpha-amylase / neopullulanase: AC20117_11750; maltose alpha-D-glucosyltransferase / alpha-amylase: AC20117_10415.
Cyclomaltodextrin <=> Maltodextrin. Cyclomaltodextrin + H2O <=> Maltodextrin (R03122, EC 3.2.1.54). Catalysed by cyclomaltodextrinase / maltogenic alpha-amylase / neopullulanase: AC20117_11750.
Maltodextrin <=> Maltose. Maltodextrin + H2O <=> Maltose (R11262, EC 3.2.1.1, 3.2.1.133). Catalysed by cyclomaltodextrinase / maltogenic alpha-amylase / neopullulanase: AC20117_11750; maltose alpha-D-glucosyltransferase / alpha-amylase: AC20117_10415.
Maltose <=> D-Glucose. Maltose + H2O <=> 2 D-Glucose (R00028, EC 3.2.1.20). Catalysed by alpha-glucosidase: AC20117_18535.
Maltose <=> alpha,alpha-Trehalose (R01557, EC 5.4.99.16). Catalysed by maltose alpha-D-glucosyltransferase / alpha-amylase: AC20117_10415.
Maltose <=> D-Glucose. Amylose + n D-Glucose <=> n Maltose (R05196, EC 2.4.1.25). Catalysed by 4-alpha-glucanotransferase: AC20117_04295.
4a-Hydroxytetrahydrobiopterin <=> Dihydrobiopterin. 4a-Hydroxytetrahydrobiopterin <=> Dihydrobiopterin + H2O (R04734, EC 4.2.1.96). Catalysed by 4a-hydroxytetrahydrobiopterin dehydratase: AC20117_00555.
Tetrahydrobiopterin <=> 7,8-Dihydrobiopterin. Tetrahydrobiopterin + NADP+ <=> 7,8-Dihydrobiopterin + NADPH + H+ (R11765, EC 1.5.1.3). Catalysed by dihydrofolate reductase: AC20117_01815.
Naringenin <=> Naringenin 7-O-beta-D-glucoside. Naringenin 7-O-beta-D-glucoside + H2O <=> Naringenin + beta-D-Glucose (R13081, EC 3.2.1.21). Catalysed by beta-glucosidase: AC20117_17160; beta-glucosidase: AC20117_01565, AC20117_16380.
Tyramine <=> 4-Hydroxyphenylacetaldehyde. Tyramine + H2O + Oxygen <=> 4-Hydroxyphenylacetaldehyde + Ammonia + Hydrogen peroxide (R02382, EC 1.4.3.21). Catalysed by primary-amine oxidase: AC20117_21450.
1,3-Diaminopropane <=> 3-Aminopropanal. 1,3-Diaminopropane + Oxygen + H2O <=> 3-Aminopropanal + Ammonia + Hydrogen peroxide (R03139, EC 1.4.3.21). Catalysed by primary-amine oxidase: AC20117_21450.
Ectoine <=> 5-Hydroxyectoine. Ectoine + 2-Oxoglutarate + Oxygen <=> 5-Hydroxyectoine + Succinate + CO2 (R08050, EC 1.14.11.55). Catalysed by ectoine hydroxylase: AC20117_07935.
(S)-4-Hydroxymandelonitrile <=> Dhurrin. Dhurrin + H2O <=> (S)-4-Hydroxymandelonitrile + beta-D-Glucose (R10035, EC 3.2.1.21). Catalysed by beta-glucosidase: AC20117_17160; beta-glucosidase: AC20117_01565, AC20117_16380.
Reduced FMN <=> FMN. Reduced FMN + NADP+ <=> FMN + NADPH + H+ (R05706, EC 1.5.1.38). Catalysed by FMN reductase: AC20117_11135, AC20117_13305.
2-Hydroxyhepta-2,4-dienedioate <=> 2,4-Dihydroxyhept-2-enedioate. 2-Hydroxyhepta-2,4-dienedioate + H2O <=> 2,4-Dihydroxyhept-2-enedioate (R06897, EC 4.2.1.-). Catalysed by 2-oxo-hept-3-ene-1,7-dioate hydratase: AC20117_13400.
2-Oxohept-3-enedioate <=> 2,4-Dihydroxyhept-2-enedioate. 2-Oxohept-3-enedioate + H2O <=> 2,4-Dihydroxyhept-2-enedioate (R04132, EC 4.2.1.-). Catalysed by 2-oxo-hept-3-ene-1,7-dioate hydratase: AC20117_13400.
Formaldehyde <=> Formate. Formaldehyde + NAD+ + H2O <=> Formate + NADH + H+ (R00604, EC 1.2.1.46). Catalysed by glutathione-independent formaldehyde dehydrogenase: AC20117_06425, AC20117_11115.
S-(Hydroxymethyl)glutathione <=> S-Formylglutathione. S-(Hydroxymethyl)glutathione + NAD+ <=> S-Formylglutathione + NADH + H+ (R06983, EC 1.1.1.284). Catalysed by S-(hydroxymethyl)glutathione dehydrogenase / alcohol dehydrogenase: AC20117_09220, AC20117_09225.
Trimethylamine <=> Trimethylamine N-oxide. Trimethylamine + NADPH + H+ + Oxygen <=> Trimethylamine N-oxide + NADP+ + H2O (R05623, EC 1.14.13.148). Catalysed by trimethylamine monooxygenase: AC20117_12870.
Dopamine <=> 3,4-Dihydroxyphenylacetaldehyde. Dopamine + H2O + Oxygen <=> 3,4-Dihydroxyphenylacetaldehyde + Ammonia + Hydrogen peroxide (R04300, EC 1.4.3.21). Catalysed by primary-amine oxidase: AC20117_21450.
5-Oxoproline <=> L-Glutamate. ATP + 5-Oxoproline + 2 H2O <=> ADP + Orthophosphate + L-Glutamate (R00251, EC 3.5.2.9). Catalysed by 5-oxoprolinase (ATP-hydrolysing) subunit A: AC20117_06525.
Propanoate <=> Propanoyl-CoA. ATP + Propanoate + CoA <=> AMP + Diphosphate + Propanoyl-CoA (R00925, EC 6.2.1.1, 6.2.1.17). Catalysed by acetyl-CoA synthetase: AC20117_02680, AC20117_04875, AC20117_08375; propionyl-CoA synthetase: prpE (AC20117_17100).
Propanoate <=> Propanoyl phosphate. ATP + Propanoate <=> ADP + Propanoyl phosphate (R01353, EC 2.7.2.1). Catalysed by acetate kinase: AC20117_08085.
D-Tagatose 6-phosphate <=> D-Tagatose 1,6-bisphosphate. D-Tagatose 6-phosphate + ATP <=> D-Tagatose 1,6-bisphosphate + ADP (R03236, EC 2.7.1.11). Catalysed by ATP-dependent phosphofructokinase / diphosphate-dependent phosphofructokinase: AC20117_01760.
myo-Inositol 4-phosphate <=> myo-Inositol. myo-Inositol 4-phosphate + H2O <=> myo-Inositol + Orthophosphate (R01186, EC 3.1.3.25). Catalysed by myo-inositol-1(or 4)-monophosphatase: AC20117_07505.
Agmatine <=> N-Carbamoylputrescine. Agmatine + H2O <=> N-Carbamoylputrescine + Ammonia (R01416, EC 3.5.3.12). Catalysed by agmatine deiminase: AC20117_13160.
N-Carbamoylputrescine <=> Putrescine. N-Carbamoylputrescine + H2O <=> Putrescine + CO2 + Ammonia (R01152, EC 3.5.1.53). Catalysed by N-carbamoylputrescine amidase: AC20117_13165.
Putrescine <=> 4-Aminobutyraldehyde. Putrescine + Oxygen + H2O <=> 4-Aminobutyraldehyde + Ammonia + Hydrogen peroxide (R01151, EC 1.4.3.10). Catalysed by putrescine oxidase: AC20117_13240.
4-Aminobutyraldehyde <=> 4-Aminobutanoate. 4-Aminobutyraldehyde + NADP+ + H2O <=> 4-Aminobutanoate + NADPH + H+ (R01986, EC 1.2.1.3). Catalysed by aldehyde dehydrogenase (NAD+): AC20117_09985.
4-Aminobutyraldehyde <=> 4-Aminobutanoate. 4-Aminobutyraldehyde + NAD+ + H2O <=> 4-Aminobutanoate + NADH + H+ (R02549, EC 1.2.1.3). Catalysed by aldehyde dehydrogenase (NAD+): AC20117_09985.
N-Methylputrescine <=> 1-Methylpyrrolinium. N-Methylputrescine + Oxygen + H+ <=> 1-Methylpyrrolinium + Hydrogen peroxide + Ammonia (R04027, EC 1.4.3.21). Catalysed by primary-amine oxidase: AC20117_21450.
3,4-Dihydroxymandelaldehyde <=> 3,4-Dihydroxyphenylethyleneglycol. 3,4-Dihydroxyphenylethyleneglycol + NAD+ <=> 3,4-Dihydroxymandelaldehyde + NADH + H+ (R04880, EC 1.1.1.1). Catalysed by S-(hydroxymethyl)glutathione dehydrogenase / alcohol dehydrogenase: AC20117_09220, AC20117_09225.
Creatine <=> Sarcosine. Creatine + H2O <=> Sarcosine + Urea (R01566, EC 3.5.3.3). Catalysed by creatinase: AC20117_10945, AC20117_11645.
Creatinine <=> Creatine. Creatinine + H2O <=> Creatine (R01884, EC 3.5.2.10). Catalysed by creatinine amidohydrolase: AC20117_11640.
Creatinine <=> N-Methylhydantoin. Creatinine + H2O <=> N-Methylhydantoin + Ammonia (R02922, EC 3.5.4.21). Catalysed by cytosine/creatinine deaminase: AC20117_10955.
N-Methylhydantoin <=> N-Carbamoylsarcosine. ATP + N-Methylhydantoin + 2 H2O <=> ADP + Orthophosphate + N-Carbamoylsarcosine (R03187, EC 3.5.2.14). Catalysed by N-methylhydantoinase A: AC20117_09420, AC20117_12405; N-methylhydantoinase B: AC20117_09415, AC20117_12400.
L-Glutamate 5-semialdehyde <=> L-Glutamate. L-Glutamate 5-semialdehyde + NAD+ + H2O <=> L-Glutamate + NADH + H+ (R00245, EC 1.2.1.88). Catalysed by RHH-type transcriptional regulator, proline utilization regulon repressor / proline dehydrogenase / delta 1-pyrroline-5-carboxylate dehydrogenase: AC20117_07945.
Parapyruvate <=> Pyruvate. Parapyruvate <=> 2 Pyruvate (R00008, EC 4.1.3.17). Catalysed by 4-hydroxy-4-methyl-2-oxoglutarate aldolase: AC20117_14340.
2-Dehydro-3-deoxy-L-galactonate <=> (4S)-4,6-Dihydroxy-2,5-dioxohexanoate. 2-Dehydro-3-deoxy-L-galactonate + NAD+ <=> (4S)-4,6-Dihydroxy-2,5-dioxohexanoate + NADH + H+ (R11035, EC 1.1.1.389). Catalysed by 2-dehydro-3-deoxy-L-galactonate 5-dehydrogenase: AC20117_04455.
sn-Glycerol 3-phosphate <=> Glycerol. sn-Glycerol 3-phosphate + H2O <=> Glycerol + Orthophosphate (R00841, EC 3.1.3.21). Catalysed by glycerol-1-phosphatase: AC20117_17035.
sn-Glycerol 3-phosphate <=> Glycerone phosphate. sn-Glycerol 3-phosphate + NAD+ <=> Glycerone phosphate + NADH + H+ (R00842, EC 1.1.1.94). Catalysed by glycerol-3-phosphate dehydrogenase (NAD(P)+): AC20117_20255.
sn-Glycerol 3-phosphate <=> Glycerone phosphate. sn-Glycerol 3-phosphate + NADP+ <=> Glycerone phosphate + NADPH + H+ (R00844, EC 1.1.1.94). Catalysed by glycerol-3-phosphate dehydrogenase (NAD(P)+): AC20117_20255.
sn-Glycerol 3-phosphate <=> Glycerol. ATP + Glycerol <=> ADP + sn-Glycerol 3-phosphate (R00847, EC 2.7.1.30). Catalysed by glycerol kinase: AC20117_19050.
sn-Glycerol 3-phosphate <=> Glycerone phosphate. sn-Glycerol 3-phosphate + FAD <=> Glycerone phosphate + FADH2 (R00848, EC 1.1.5.3). Catalysed by glycerol-3-phosphate dehydrogenase: AC20117_00965.
N-Acetyl-D-glucosamine 6-phosphate <=> D-Glucosamine 6-phosphate. N-Acetyl-D-glucosamine 6-phosphate + H2O <=> D-Glucosamine 6-phosphate + Acetate (R02059, EC 3.5.1.25). Catalysed by N-acetylglucosamine-6-phosphate deacetylase: AC20117_06330.
5-Dehydro-4-deoxy-D-glucuronate <=> (4S)-4,6-Dihydroxy-2,5-dioxohexanoate (R04383, EC 5.3.1.17). Catalysed by 4-deoxy-L-threo-5-hexosulose-uronate ketol-isomerase: AC20117_04435.
CDP-diacylglycerol <=> Phosphatidylglycerophosphate. CDP-diacylglycerol + sn-Glycerol 3-phosphate <=> CMP + Phosphatidylglycerophosphate (R01801, EC 2.7.8.5). Catalysed by CDP-diacylglycerol---glycerol-3-phosphate 3-phosphatidyltransferase: AC20117_16765.
CDP-diacylglycerol + Phosphatidylglycerol <=> Cardiolipin. Phosphatidylglycerol + CDP-diacylglycerol <=> Cardiolipin + CMP (R02030, EC 2.7.8.41). Catalysed by cardiolipin synthase (CMP-forming): AC20117_16390.
Cardiolipin <=> Phosphatidylglycerol. 2 Phosphatidylglycerol <=> Cardiolipin + Glycerol (R07390, EC 2.7.8.-). Catalysed by cardiolipin synthase A/B: AC20117_02920.
D-Glucose 6-phosphate <=> D-Glucose. ATP + D-Glucose <=> ADP + D-Glucose 6-phosphate (R00299, EC 2.7.1.2). Catalysed by glucokinase: AC20117_15470.
D-Glucose 6-phosphate <=> D-Fructose 6-phosphate (R00771, EC 5.3.1.9). Catalysed by glucose-6-phosphate isomerase: AC20117_18240.
